One subsystem of ecModel_batch (SysBioChalmers/EnzymeConstrained_humanModels), a genome-scale metabolic model of Homo sapiens: 6 reactions and 2 genes.

- H+ + heptadecanoyl-CoA + NADPH + O2 => pmet_HMR_2288 in the cytosol. (arm), encoded by SCD or SCD5.
- 0.00079365 prot_O00767 [extracellular] + pmet_HMR_2288 [cytosol] => (10Z)-heptadecenoyl-CoA [cytosol] + 2 H2O [cytosol] + NADP+ [cytosol]. (No1), encoded by SCD.
- 0.00079365 prot_Q86SK9 [extracellular] + pmet_HMR_2288 [cytosol] => (10Z)-heptadecenoyl-CoA [cytosol] + 2 H2O [cytosol] + NADP+ [cytosol]. (No2), encoded by SCD5.
- H+ + heptadecanoyl-CoA + NADPH + O2 => pmet_HMR_2289 in the cytosol. (arm), encoded by SCD or SCD5.
- 0.00079365 prot_O00767 [extracellular] + pmet_HMR_2289 [cytosol] => 9-heptadecenoyl-CoA [cytosol] + 2 H2O [cytosol] + NADP+ [cytosol]. (No1), encoded by SCD.
- 0.00079365 prot_Q86SK9 [extracellular] + pmet_HMR_2289 [cytosol] => 9-heptadecenoyl-CoA [cytosol] + 2 H2O [cytosol] + NADP+ [cytosol]. (No2), encoded by SCD5.

Genes: SCD, SCD5

Subsystem: Fatty acid desaturation (odd-chain)